Glycerophospholipid metabolism in Natrinema pellirubrum (strain DSM 15624 / JCM 10476 / NCIMB 786)
Subsystem of Path2Models BMID000000142213, a genome-scale metabolic model of Natrinema pellirubrum (strain DSM 15624 / JCM 10476 / NCIMB 786). It holds 7 reactions and 9 genes.
The model assigns no subsystems; reactions are grouped by the KEGG pathway of their KEGG reaction, so a group may be only a fragment of its pathway. Arrows are two-way because the pipeline did not curate directions.

1. CDP-diacylglycerol:L-serine 3-phosphatidyltransferase (MNXR58187_i), EC 2.7.8.8
   H(+) + CMP + 3-sn-phosphatidyl-L-serine <=> a CDP-diacylglycerol + L-serine  (intracellular)
   Genes: NATPE_RS13050

2. CDP-diacylglycerol:sn-glycerol-3-phosphate 3-phosphatidyltransferase (MNXR1099_i), EC 2.7.8.5
   H(+) + CMP + 3-(3-sn-phosphatidyl)-sn-glycerol 1-phosphate <=> a CDP-diacylglycerol + sn-glycerol 3-phosphate(2-)  (intracellular)
   Genes: NATPE_RS10445

3. sn-Glycero-3-phosphoethanolamine glycerophosphohydrolase (MNXR2803_i), EC 3.1.4.2, 3.1.4.46
   H2O + sn-glycero-3-phosphoethanolamine zwitterion <=> H(+) + ethanolamine + sn-glycerol 3-phosphate(2-)  (intracellular)
   Genes: NATPE_RS01355 or NATPE_RS12005

4. L-1-phosphatidylethanolamine:L-serine phosphatidyltransferase (MNXR57369_i), EC 2.7.8.29
   ethanolamine + 3-sn-phosphatidyl-L-serine <=> sn-glycero-3-phosphoethanolamine zwitterion + L-serine  (intracellular)
   Genes: NATPE_RS04000

5. Phsophatidyl-L-serine carboxy-lyase (MNXR56304_i), EC 4.1.1.65
   H(+) + 3-sn-phosphatidyl-L-serine <=> CO(2) + sn-glycero-3-phosphoethanolamine zwitterion  (intracellular)
   Genes: NATPE_RS04000

6. sn-Glycerol-3-phosphate:(acceptor) 2-oxidoreductase (MNXR55514_i), EC 1.1.5.3, 1.1.99.5
   H(+) + sn-glycerol 3-phosphate(2-) + FAD <=> H(+) + FADH2 + glycerone phosphate  (intracellular)
   Genes: NATPE_RS04900 or glpB or glpA or NATPE_RS05970

7. sn-Glycero-3-phosphocholine glycerophosphohydrolase (MNXR2802_i), EC 3.1.4.2, 3.1.4.46
   H2O + L-alpha-glycerophosphocholine <=> H(+) + sn-glycerol 3-phosphate(2-) + choline  (intracellular)
   Genes: NATPE_RS01355 or NATPE_RS12005

Genes: NATPE_RS13050, NATPE_RS01355, NATPE_RS12005, NATPE_RS04900, glpB, glpA, NATPE_RS05970, NATPE_RS04000, NATPE_RS10445